One subsystem of AGORA2 Bacteroides ureolyticus DSM 20703, a genome-scale metabolic model of Bacteroides ureolyticus DSM 20703, version 2.01: 5 reactions and 6 genes.

reaction | equation | compartment | EC | gene rule | PMID
Formate Dehydrogenase | Formate + NAD+ → CO2 + NADH | cytosol | 1.2.1.2 | g.29563.CDS.1230 | -
glu-L[c]:ferredoxin oxidoreductase (transaminating) | Oxidized ferredoxin + 2 L-glutamate ⇌ 2-Oxoglutarate + Reduced ferredoxin + L-glutamine | cytosol | 1.4.7.1 | 1121102.3.250_5.peg | -
Phosphoglycolate Phosphatase | 2-phosphonatoglycolate(3-) + H2O → glycolate + phosphate | cytosol | 3.1.3.18 | g.29563.CDS.867 | -
Glycolate oxidase | glycolate + O2 → glyoxylate + Hydrogen peroxide | cytosol | 1.1.3.15 | g.29563.CDS.988 | -
L(+)-tartrate dehydratase | L-tartrate → H2O + Oxaloacetate | cytosol | 4.2.1.32 | g.29563.CDS.1445 or g.29563.CDS.1318 | -

Genes: g.29563.CDS.1230, 1121102.3.250_5.peg, g.29563.CDS.988, g.29563.CDS.867, g.29563.CDS.1445, g.29563.CDS.1318

Subsystem: Glyoxylate and dicarboxylate metabolism